AGORA2 Escherichia coli KTE29: genome-scale metabolic model of Escherichia coli KTE29 (version 2.01)
AGORA2 reconstructs the metabolism of human-associated microbes: drafts from KBase/ModelSEED refined with the DEMETER pipeline (Heinken et al. 2023, PMID 36658342).

The model has 3622 reactions, 3128 metabolites and 1384 genes. Metabolites by compartment: cytosol 2002, extracellular space 563, periplasm 563.

Subsystems (reactions, genes):
- Transport, periplasmatic: 1156, 0
- Exchange/demand reaction: 584, 111
- Glycerophospholipid metabolism: 205, 77
- Drug metabolism: 185, 4
- Fatty acid synthesis: 133, 13
- Nucleotide interconversion: 86, 71
- Arginine and proline metabolism: 44, 64
- Cell wall biosynthesis: 40, 38
- Reactions with no subsystem: 39, 18
- Glycolysis/gluconeogenesis: 38, 66
- Phenylalanine metabolism: 35, 39
- Pyruvate metabolism: 35, 69
- Xenobiotics metabolism: 35, 40
- Pentose and glucuronate interconversions: 33, 48
- Valine, leucine, and isoleucine metabolism: 32, 36
- Pentose phosphate pathway: 32, 43
- Fructose and mannose metabolism: 32, 55
- Lipopolysaccharide biosynthesis: 31, 31
- Methionine and cysteine metabolism: 30, 42
- Folate metabolism: 29, 33
- Ubiquinone and other terpenoid-quinone biosynthesis: 28, 17
- Starch and sucrose metabolism: 27, 36
- Citric acid cycle: 26, 38
- Pyrimidine synthesis: 23, 20
- Lysine metabolism: 22, 25
- Glycine, serine, alanine, and threonine metabolism: 22, 39
- Flavonoid, isoflavonoid, and polyphenol metabolism: 22, 20
- Glyoxylate and dicarboxylate metabolism: 21, 41
- Fatty acid oxidation: 21, 21
- Vitamin B12 metabolism: 21, 14
- Tyrosine metabolism: 20, 32
- Terpenoid backbone biosynthesis: 20, 16
- Biotin metabolism: 19, 13
- NAD metabolism: 19, 25
- Tryptophan metabolism: 18, 26
- Peptide metabolism: 18, 10
- Propanoate metabolism: 17, 33
- Purine catabolism: 17, 23
- Galactose metabolism: 17, 23
- Pyrimidine catabolism: 16, 18
- Miscellaneous: 16, 31
- Aminosugar metabolism: 16, 28
- Histidine metabolism: 16, 17
- Vitamin B6 metabolism: 15, 19
- Vitamin B2 metabolism: 15, 18
- Thiamine metabolism: 15, 22
- CoA synthesis: 13, 11
- Glutamate metabolism: 13, 23
- Purine synthesis: 13, 14
- Sulfur metabolism: 12, 20
- Alanine and aspartate metabolism: 12, 17
- Glutathione metabolism: 11, 24
- Sphingolipid metabolism: 10, 6
- Butanoate metabolism: 9, 8
- Urea cycle: 9, 19
- Heme synthesis: 9, 10
- Inositol phosphate metabolism: 9, 9
- Ascorbate and aldarate metabolism: 8, 13
- Beta-alanine metabolism: 8, 17
- Nucleotide sugar metabolism: 7, 13
- Nitrogen metabolism: 7, 6
- Aminobenzoate degradation: 6, 8
- Bile acid metabolism: 6, 2
- Plant polysaccharide degradation: 6, 8
- N-glycan degradation: 6, 6
- Others: 6, 8
- Vitamin A metabolism: 6, 13
- Methane metabolism: 5, 6
- O-glycan degradation: 5, 3
- Unassigned: 5, 8
- Nucleotide salvage pathway: 4, 6
- Phenylpropanoid biosynthesis: 4, 2
- Cholesterol metabolism: 4, 4
- Squalene and cholesterol synthesis: 4, 7
- Geraniol degradation: 4, 9
- Fluorobenzoate degradation: 3, 1
- Benzoate degradation: 3, 2
- Tetrahydrobiopterin metabolism: 3, 2
- Fatty acid biosynthesis: 3, 2
- ROS detoxification: 3, 9
- Zeatin biosynthesis: 2, 2
- Toluene degradation: 2, 3
- Atrazine degradation: 2, 2
- Oxidative phosphorylation: 2, 3
- Steroid metabolism: 2, 4
- Biosynthesis of siderophore group nonribosomal peptides: 2, 3
- Primary amine metabolism: 2, 2
- Diterpenoid biosynthesis: 2, 1
- tRNA Charging: 2, 3
- Bile acid synthesis: 2, 10
- Taurine and hypotaurine metabolism: 2, 6
- Histone phosphorylation: 2, 5
- Limonene and pinene degradation: 2, 3
- Naphthalene degradation: 2, 2
- CoA catabolism: 2, 3
- Selenoamino acid metabolism: 2, 4
- Carbon fixation pathways in prokaryotes: 1, 4
- Glycine, serine and threonine metabolism: 1, 1
- Transport, extracellular: 1, 0
- C5-branched dibasic acid metabolism: 1, 2
- Nicotine degradation: 1, 1
- Heparan sulfate degradation: 1, 1
- Glycosphingolipid metabolism: 1, 1
- Arachidonic acid metabolism: 1, 2
- D-Arginine and D-ornithine metabolism: 1, 2
- Cyanoamino acid metabolism: 1, 3
- Lipoate metabolism: 1, 2
- Carbon fixation in photosynthetic organisms: 1, 1
- Isoquinoline alkaloid biosynthesis: 1, 1